The Consensus Genome-Scale Metabolic Model of Yeast (hongzhonglu/digital_cell_course): Valine, leucine and isoleucine metabolism
Organism: Saccharomyces cerevisiae S288C
23 reactions and 12 genes.

1. 2-aceto-2-hydroxybutanoate synthase (r_0016), EC 2.2.1.6
   2-oxobutanoate + H+ + pyruvate → (S)-2-acetyl-2-hydroxybutanoate + CO2  (mitochondrion)
   Genes: (ILV6 and ILV2) or ILV2
   Evidence: PMID 8972574

2. ketol-acid reductoisomerase (2-aceto-2-hydroxybutanoate) (r_0669), EC 1.1.1.86
   (S)-2-acetyl-2-hydroxybutanoate + H+ + NADPH → (2R,3R)-2,3-dihydroxy-3-methylpentanoate + NADP(+)  (mitochondrion)
   Genes: ILV5
   Evidence: PMID 3027658

3. dihydroxy-acid dehydratase (2,3-dihydroxy-3-methylpentanoate) (r_0353), EC 4.2.1.9
   (2R,3R)-2,3-dihydroxy-3-methylpentanoate → (S)-3-methyl-2-oxopentanoate + H2O  (mitochondrion)
   Genes: ILV3
   Evidence: PMID 14576278

4. isoleucine transaminase (r_0664), EC 2.6.1.42
   2-oxoglutarate + L-isoleucine ⇌ (S)-3-methyl-2-oxopentanoate + L-glutamate  (mitochondrion)
   Genes: BAT1
   Evidence: PMID 8798704

5. leucine transaminase (r_0700), EC 2.6.1.42
   2-oxoglutarate + L-leucine ⇌ 4-methyl-2-oxopentanoate + L-glutamate  (mitochondrion)
   Genes: BAT1
   Evidence: PMID 8798704

6. valine transaminase, mitochondiral (r_1088), EC 2.6.1.42
   2-oxoglutarate + L-valine ⇌ 3-methyl-2-oxobutanoate + L-glutamate  (mitochondrion)
   Genes: BAT1
   Evidence: PMID 9748245

7. 2-isopropylmalate synthase (r_0025), EC 2.3.3.13
   3-methyl-2-oxobutanoate + acetyl-CoA + H2O → 2-isopropylmalate + CoA + H+  (mitochondrion)
   Genes: LEU4
   Evidence: PMID 6090272

8. 2-oxo-4-methyl-3-carboxypentanoate decarboxylation (r_0030), EC 2.6.1.42
   (2S)-2-isopropyl-3-oxosuccinate + H+ → 4-methyl-2-oxopentanoate + CO2  (mitochondrion)

9. 3-isopropylmalate dehydratase (r_0060), EC 4.2.1.33
   (2R,3S)-3-isopropylmalate ⇌ 2-isopropylmaleic acid + H2O  (cytoplasm)
   Genes: LEU1
   Evidence: PMID 3071717

10. 2-isopropylmalate hydratase (r_0023), EC 4.2.1.33
   2-isopropylmaleic acid + H2O ⇌ 2-isopropylmalate  (cytoplasm)
   Genes: LEU1
   Evidence: PMID 3071717

11. 3-isopropylmalate dehydrogenase (r_0061), EC 1.1.1.85
   (2R,3S)-3-isopropylmalate + NAD → (2S)-2-isopropyl-3-oxosuccinate + H+ + NADH  (cytoplasm)
   Genes: LEU2
   Evidence: PMID 6297759

12. 2-oxo-4-methyl-3-carboxypentanoate decarboxylation (r_0029), EC 2.6.1.42
   (2S)-2-isopropyl-3-oxosuccinate + H+ → 4-methyl-2-oxopentanoate + CO2  (cytoplasm)

13. leucine transaminase (r_0699), EC 2.6.1.42
   2-oxoglutarate + L-leucine ⇌ 4-methyl-2-oxopentanoate + L-glutamate  (cytoplasm)
   Genes: BAT2
   Evidence: PMID 9748245

14. isoleucine transaminase (r_0663), EC 2.6.1.42
   2-oxoglutarate + L-isoleucine ⇌ (S)-3-methyl-2-oxopentanoate + L-glutamate  (cytoplasm)
   Genes: BAT2
   Evidence: PMID 8798704

15. valine transaminase (r_1087), EC 2.6.1.42
   2-oxoglutarate + L-valine ⇌ 3-methyl-2-oxobutanoate + L-glutamate  (cytoplasm)
   Genes: BAT2
   Evidence: PMID 9748245

16. 2-isopropylmalate synthase (r_0024), EC 2.3.3.13
   3-methyl-2-oxobutanoate + acetyl-CoA + H2O → 2-isopropylmalate + CoA + H+  (cytoplasm)
   Genes: LEU4 or LEU9
   Evidence: PMID 6090272

17. acetolactate synthase (r_0097), EC 2.2.1.6
   H+ + 2 pyruvate → 2-acetyllactic acid + CO2  (mitochondrion)
   Genes: (ILV6 and ILV2) or ILV2
   Evidence: PMID 8972574

18. acetohydroxy acid isomeroreductase (r_0096), EC 1.1.1.86
   2-acetyllactic acid + H+ + NADPH → (R)-2,3-dihydroxy-3-methylbutanoate + NADP(+)  (mitochondrion)
   Genes: ILV5
   Evidence: PMID 8972574

19. dihydroxy-acid dehydratase (2,3-dihydroxy-3-methylbutanoate) (r_0352), EC 4.2.1.9
   (R)-2,3-dihydroxy-3-methylbutanoate → 3-methyl-2-oxobutanoate + H2O  (mitochondrion)
   Genes: ILV3
   Evidence: PMID 14576278

20. 3-Hydroxy-2-methylpropanoyl-CoA hydrolase (r_4223), EC 3.1.2.4
   H2O + 3-hydroxy-2-methylpropanoyl-CoA → CoA + H+ + 3-hydroxy-2-methylpropanoate  (mitochondrion)
   Genes: EHD3
   Note: added after new annotation (PR #142) | rxnDirection curated (PR #227)

21. (S)-Methylmalonate semialdehyde:NAD+ oxidoreductase (r_4298), EC 1.2.1.3
   H2O + NAD + (S)-Methylmalonate semialdehyde ⇌ 2 H+ + NADH + Methylmalonate  (cytoplasm)
   Genes: HFD1
   Note: added after new annotation (PR #142)

22. (2R,3S)-3-methylmalate:NAD+ oxidoreductase (r_4581), EC 1.1.1.-, 1.1.1.85
   NAD + (2R,3S)-3-methylmalate → 2-oxobutanoate + CO2 + NADH  (cytoplasm)
   Note: metabolites observed in metabolomics data (PR #156)

23. (S)-3-hydroxyisobutyryl-CoA hydrolase (r_4762), EC 3.1.2.4
   H2O + 3-hydroxyisobutyryl-CoA ⇌ CoA + H+ + 3-hydroxyisobutyrate  (mitochondrion)
   Genes: EHD3
   Note: New rxns from databases curation (PR #304)

Genes: ILV6, ILV2, LEU1, LEU4, LEU9, LEU2, ILV5, ILV3, BAT2, BAT1, EHD3, HFD1